One subsystem of Cecum.out.p_ctg.gfa.seq.fa.len.circular.fa.009 (ParkinsonLab/ChickenGIT_modeling), a genome-scale metabolic model of an organism or community that the file does not name: 45 reactions and 4 genes.

1. Dodecanoyl-[acyl-carrier protein]:malonyl-CoA C-acyltransferase(decarboxylating, oxoacyl- and enoyl-reducing), EC 2.3.1.85, 2.3.1.86
   H+ + NADH + (2E)-Dodecenoyl-[acp] -> NAD + Dodecanoyl-ACP  (cytosol)
   Genes: Cecum_out_p_ctg_gfa_seq_fa_len_circular__1006791_1005307 or Cecum_out_p_ctg_gfa_seq_fa_len_circular__476129_475365 or Cecum_out_p_ctg_gfa_seq_fa_len_circular__481996_481331

2. dodecanoyl-[acyl-carrier-protein]:malonyl-[acyl-carrier-protein] C-acyltransferase (decarboxylating), EC 2.3.1.179, 2.3.1.41
   H+ + Dodecanoyl-ACP + Malonyl-acyl-carrierprotein- -> CO2 + 3-oxotetradecanoyl-acp + ACP  (cytosol)
   Genes: Cecum_out_p_ctg_gfa_seq_fa_len_circular__1006791_1005307 or Cecum_out_p_ctg_gfa_seq_fa_len_circular__481304_480081 or Cecum_out_p_ctg_gfa_seq_fa_len_circular__481996_481331

3. (3R)-3-Hydroxybutanoyl-[acyl-carrier-protein] hydro-lyase, EC 4.2.1.59, 4.2.1.58, 4.2.1.60, 4.2.1.61
   (R)-3-Hydroxybutanoyl-[acyl-carrier protein] -> H2O + But-2-enoyl-[acyl-carrier protein]  (cytosol)

4. Butyryl-[acyl-carrier protein]:malonyl-CoA C-acyltransferase(decarboxylating, oxoacyl- and enoyl-reducing), EC 2.3.1.85, 2.3.1.86
   H+ + NADH + But-2-enoyl-[acyl-carrier protein] -> NAD + Butyryl-ACP  (cytosol)
   Genes: Cecum_out_p_ctg_gfa_seq_fa_len_circular__1006791_1005307 or Cecum_out_p_ctg_gfa_seq_fa_len_circular__476129_475365 or Cecum_out_p_ctg_gfa_seq_fa_len_circular__481996_481331

5. butyryl-[acyl-carrier protein]:malonyl-[acyl-carrier-protein] C-acyltransferase (decarboxylating), EC 2.3.1.179, 2.3.1.41
   H+ + Butyryl-ACP + Malonyl-acyl-carrierprotein- -> CO2 + 3-Oxohexanoyl-[acp] + ACP  (cytosol)
   Genes: Cecum_out_p_ctg_gfa_seq_fa_len_circular__1006791_1005307 or Cecum_out_p_ctg_gfa_seq_fa_len_circular__481304_480081 or Cecum_out_p_ctg_gfa_seq_fa_len_circular__481996_481331

6. 3-hydroxyacyl-[acyl-carrier-protein] dehydratase (n-C4:0), EC 4.2.1.59, 4.2.1.58, 4.2.1.60, 4.2.1.61
   (R)-3-Hydroxyacyl-[acyl-carrier protein] <-> H2O + But-2-enoyl-[acyl-carrier protein]  (cytosol)

7. (3R)-3-Hydroxybutanoyl-[acyl-carrier-protein] hydro-lyase, EC 2.3.1.85, 2.3.1.86
   D-3-Hydroxyhexanoyl-[acp] <-> H2O + (2E)-Hexenoyl-[acp]  (cytosol)
   Genes: Cecum_out_p_ctg_gfa_seq_fa_len_circular__1006791_1005307 or Cecum_out_p_ctg_gfa_seq_fa_len_circular__481996_481331

8. Hexanoyl-[acyl-carrier protein]:malonyl-CoA C-acyltransferase(decarboxylating, oxoacyl- and enoyl-reducing), EC 2.3.1.85, 2.3.1.86
   H+ + NADH + (2E)-Hexenoyl-[acp] -> NAD + Hexanoyl-ACP  (cytosol)
   Genes: Cecum_out_p_ctg_gfa_seq_fa_len_circular__1006791_1005307 or Cecum_out_p_ctg_gfa_seq_fa_len_circular__476129_475365 or Cecum_out_p_ctg_gfa_seq_fa_len_circular__481996_481331

9. hexanoyl-[acyl-carrier protein]:malonyl-[acyl-carrier-protein] C-acyltransferase (decarboxylating), EC 2.3.1.179, 2.3.1.41
   H+ + Hexanoyl-ACP + Malonyl-acyl-carrierprotein- -> CO2 + 3-oxooctanoyl-acp + ACP  (cytosol)
   Genes: Cecum_out_p_ctg_gfa_seq_fa_len_circular__1006791_1005307 or Cecum_out_p_ctg_gfa_seq_fa_len_circular__481304_480081 or Cecum_out_p_ctg_gfa_seq_fa_len_circular__481996_481331

10. (3R)-3-Hydroxypalmitoyl-[acyl-carrier-protein] hydro-lyase, EC 2.3.1.85, 2.3.1.86
   R-3-hydroxypalmitoyl-acyl-carrierprotein- <-> H2O + (2E)-Hexadecenoyl-[acp]  (cytosol)
   Genes: Cecum_out_p_ctg_gfa_seq_fa_len_circular__1006791_1005307 or Cecum_out_p_ctg_gfa_seq_fa_len_circular__481996_481331

11. Hexadecanoyl-[acyl-carrier protein]:malonyl-CoA C-acyltransferase(decarboxylating, oxoacyl- and enoyl-reducing), EC 2.3.1.85, 2.3.1.86
   H+ + NADH + (2E)-Hexadecenoyl-[acp] -> NAD + hexadecanoyl-acp  (cytosol)
   Genes: Cecum_out_p_ctg_gfa_seq_fa_len_circular__1006791_1005307 or Cecum_out_p_ctg_gfa_seq_fa_len_circular__476129_475365 or Cecum_out_p_ctg_gfa_seq_fa_len_circular__481996_481331

12. trans hexadecenoyl-[acp] reductase, EC 1.3.1.9
   H+ + NADH + (2E)-Hexadecenoyl-[acp] -> NAD + Palmitoyl-ACP  (cytosol)
   Genes: Cecum_out_p_ctg_gfa_seq_fa_len_circular__476129_475365

13. 3-oxoacyl-[acyl-carrier-protein] synthase (n-C18:0), EC 2.3.1.179, 2.3.1.41
   H+ + Malonyl-acyl-carrierprotein- + Palmitoyl-ACP -> CO2 + ACP + 3-Oxooctadecanoyl-[acyl-carrier protein]  (cytosol)
   Genes: Cecum_out_p_ctg_gfa_seq_fa_len_circular__481304_480081

14. (3R)-3-Hydroxybutanoyl-[acyl-carrier-protein] hydro-lyase, EC 2.3.1.85, 2.3.1.86
   (R)-3-Hydroxydecanoyl-[acyl-carrier protein] <-> H2O + (2E)-Decenoyl-[acp]  (cytosol)
   Genes: Cecum_out_p_ctg_gfa_seq_fa_len_circular__1006791_1005307 or Cecum_out_p_ctg_gfa_seq_fa_len_circular__481996_481331

15. Decanoyl-[acyl-carrier protein]:malonyl-CoA C-acyltransferase(decarboxylating, oxoacyl- and enoyl-reducing), EC 2.3.1.85, 2.3.1.86
   H+ + NADH + (2E)-Decenoyl-[acp] -> NAD + Decanoyl-ACP  (cytosol)
   Genes: Cecum_out_p_ctg_gfa_seq_fa_len_circular__1006791_1005307 or Cecum_out_p_ctg_gfa_seq_fa_len_circular__476129_475365 or Cecum_out_p_ctg_gfa_seq_fa_len_circular__481996_481331

16. Decanoyl-[acyl-carrier protein]:malonyl-[acyl-carrier-protein] C-acyltransferase (decarboxylating), EC 2.3.1.179, 2.3.1.41
   H+ + Decanoyl-ACP + Malonyl-acyl-carrierprotein- -> CO2 + 3-oxododecanoyl-acp + ACP  (cytosol)
   Genes: Cecum_out_p_ctg_gfa_seq_fa_len_circular__1006791_1005307 or Cecum_out_p_ctg_gfa_seq_fa_len_circular__481304_480081 or Cecum_out_p_ctg_gfa_seq_fa_len_circular__481996_481331

17. (3R)-3-Hydroxybutanoyl-[acyl-carrier-protein] hydro-lyase, EC 2.3.1.85, 2.3.1.86
   (R)-3-Hydroxyoctanoyl-[acyl-carrier protein] -> H2O + (2E)-Octenoyl-[acp]  (cytosol)
   Genes: Cecum_out_p_ctg_gfa_seq_fa_len_circular__1006791_1005307 or Cecum_out_p_ctg_gfa_seq_fa_len_circular__481996_481331

18. Octanoyl-[acyl-carrier protein]:malonyl-CoA C-acyltransferase(decarboxylating, oxoacyl- and enoyl-reducing), EC 2.3.1.85, 2.3.1.86
   H+ + NADH + (2E)-Octenoyl-[acp] -> NAD + Octanoyl-ACP  (cytosol)
   Genes: Cecum_out_p_ctg_gfa_seq_fa_len_circular__1006791_1005307 or Cecum_out_p_ctg_gfa_seq_fa_len_circular__476129_475365 or Cecum_out_p_ctg_gfa_seq_fa_len_circular__481996_481331

19. Octanoyl-[acyl-carrier protein]:malonyl-[acyl-carrier-protein] C-acyltransferase (decarboxylating), EC 2.3.1.179, 2.3.1.41
   H+ + Octanoyl-ACP + Malonyl-acyl-carrierprotein- -> CO2 + 3-oxodecanoyl-acp + ACP  (cytosol)
   Genes: Cecum_out_p_ctg_gfa_seq_fa_len_circular__1006791_1005307 or Cecum_out_p_ctg_gfa_seq_fa_len_circular__481304_480081 or Cecum_out_p_ctg_gfa_seq_fa_len_circular__481996_481331

20. (3R)-3-Hydroxypalmitoyl-[acyl-carrier-protein] hydro-lyase, EC 2.3.1.85, 2.3.1.86
   HMA <-> H2O + (2E)-Tetradecenoyl-[acp]  (cytosol)
   Genes: Cecum_out_p_ctg_gfa_seq_fa_len_circular__1006791_1005307 or Cecum_out_p_ctg_gfa_seq_fa_len_circular__481996_481331

21. Tetradecanoyl-[acyl-carrier protein]:malonyl-CoA C-acyltransferase(decarboxylating, oxoacyl- and enoyl-reducing), EC 2.3.1.85, 2.3.1.86
   H+ + NADH + (2E)-Tetradecenoyl-[acp] -> NAD + Myristoyl-ACP  (cytosol)
   Genes: Cecum_out_p_ctg_gfa_seq_fa_len_circular__1006791_1005307 or Cecum_out_p_ctg_gfa_seq_fa_len_circular__476129_475365 or Cecum_out_p_ctg_gfa_seq_fa_len_circular__481996_481331

22. Tetradecanoyl-[acyl-carrier protein]:malonyl-[acyl-carrier-protein] C-acyltransferase (decarboxylating), EC 2.3.1.179, 2.3.1.41
   H+ + Myristoyl-ACP + Malonyl-acyl-carrierprotein- -> CO2 + 3-oxohexadecanoyl-acp + ACP  (cytosol)
   Genes: Cecum_out_p_ctg_gfa_seq_fa_len_circular__1006791_1005307 or Cecum_out_p_ctg_gfa_seq_fa_len_circular__481304_480081 or Cecum_out_p_ctg_gfa_seq_fa_len_circular__481996_481331

23. acyl-[acyl-carrier-protein]:NAD+ oxidoreductase, EC 1.3.1.9
   H+ + NADH + trans-2,3-Dehydroacyl-[acyl-carrier protein] -> NAD + Acyl-[acyl-carrier protein]  (cytosol)
   Genes: Cecum_out_p_ctg_gfa_seq_fa_len_circular__476129_475365

24. (3R)-3-Hydroxypalmitoyl-[acyl-carrier protein] hydro-lyase, EC 4.2.1.59, 4.2.1.58, 4.2.1.60, 4.2.1.61
   R-3-hydroxypalmitoyl-acyl-carrierprotein- <-> H2O + 2-Hexadecenoyl-[acyl-carrier protein]  (cytosol)

25. rxn07579, EC 1.3.1.9
   H+ + NADH + (2E)-Octadecenoyl-[acp] -> NAD + Stearoyl-[acyl-carrier protein]  (cytosol)
   Genes: Cecum_out_p_ctg_gfa_seq_fa_len_circular__476129_475365

26. 3-hydroxyacyl-[acyl-carrier-protein] dehydratase (n-C12:1), EC 4.2.1.59, 4.2.1.58, 4.2.1.60, 4.2.1.61
   (R)-3-hydroxy-cis-dodec-5-enoyl-[acyl-carrier protein] -> H2O + trans-3-cis-5-dodecenoyl-[acyl-carrier protein]  (cytosol)

27. enoyl-[acyl-carrier-protein] reductase (NADH) (n-C12:1), EC 1.3.1.9
   H+ + NADH + trans-3-cis-5-dodecenoyl-[acyl-carrier protein] <-> NAD + cis-dodec-5-enoyl-[acyl-carrier protein]  (cytosol)
   Genes: Cecum_out_p_ctg_gfa_seq_fa_len_circular__476129_475365

28. 3-oxoacyl-[acyl-carrier-protein] synthase (n-C14:1), EC 2.3.1.179, 2.3.1.41
   H+ + Malonyl-acyl-carrierprotein- + cis-dodec-5-enoyl-[acyl-carrier protein] -> CO2 + ACP + 3-oxo-cis-myristol-7-eoyl-[acyl-carrier protein]  (cytosol)
   Genes: Cecum_out_p_ctg_gfa_seq_fa_len_circular__481304_480081

29. 3-hydroxyacyl-[acyl-carrier-protein] dehydratase (n-C14:1), EC 4.2.1.59, 4.2.1.58, 4.2.1.60, 4.2.1.61
   (R)-3-hydroxy-cis-myristol-7-eoyl-[acyl-carrier protein] -> H2O + trans-3-cis-7-myristoleoyl-[acyl-carrier protein]  (cytosol)

30. enoyl-[acyl-carrier-protein] reductase (NADH) (n-C14:1), EC 1.3.1.9
   H+ + NADH + trans-3-cis-7-myristoleoyl-[acyl-carrier protein] <-> NAD + Tetradecenoyl-ACP  (cytosol)
   Genes: Cecum_out_p_ctg_gfa_seq_fa_len_circular__476129_475365

31. 3-oxoacyl-[acyl-carrier-protein] synthase (n-C16:1), EC 2.3.1.179, 2.3.1.41
   H+ + Malonyl-acyl-carrierprotein- + Tetradecenoyl-ACP -> CO2 + ACP + 3-oxo-cis-palm-9-eoyl-[acyl-carrier protein]  (cytosol)
   Genes: Cecum_out_p_ctg_gfa_seq_fa_len_circular__481304_480081

32. 3-hydroxyacyl-[acyl-carrier-protein] dehydratase (n-C16:1), EC 4.2.1.59, 4.2.1.58, 4.2.1.60, 4.2.1.61
   (R)-3-hydroxy-cis-palm-9-eoyl-[acyl-carrier protein] -> H2O + trans-3-cis-9-palmitoleoyl-[acyl-carrier protein]  (cytosol)

33. enoyl-[acyl-carrier-protein] reductase (NADH) (n-C16:1), EC 1.3.1.9
   H+ + NADH + trans-3-cis-9-palmitoleoyl-[acyl-carrier protein] <-> NAD + Hexadecenoyl-ACP  (cytosol)
   Genes: Cecum_out_p_ctg_gfa_seq_fa_len_circular__476129_475365

34. 3-oxoacyl-[acyl-carrier-protein] synthase (n-C18:1), EC 2.3.1.179, 2.3.1.41
   H+ + Malonyl-acyl-carrierprotein- + Hexadecenoyl-ACP -> CO2 + ACP + 3-oxo-cis-vacc-11-enoyl-[acyl-carrier protein]  (cytosol)
   Genes: Cecum_out_p_ctg_gfa_seq_fa_len_circular__481304_480081

35. 3-hydroxyacyl-[acyl-carrier-protein] dehydratase (n-C18:0), EC 4.2.1.59, 4.2.1.58, 4.2.1.60, 4.2.1.61
   R-3-Hydroxyoctadecanoyl-acyl-carrierprotein- -> H2O + trans-octadec-2-enoyl-[acyl-carrier protein]  (cytosol)

36. 3-hydroxyacyl-[acyl-carrier-protein] dehydratase (n-C18:1), EC 4.2.1.59, 4.2.1.58, 4.2.1.60, 4.2.1.61
   (R)-3-hydroxy-cis-vacc-11-enoyl-[acyl-carrier protein] -> H2O + trans-3-cis-11-vacceoyl-[acyl-carrier protein]  (cytosol)

37. enoyl-[acyl-carrier-protein] reductase (NADH) (n-C18:1), EC 1.3.1.9
   H+ + NADH + trans-3-cis-11-vacceoyl-[acyl-carrier protein] <-> NAD + Octadecenoyl-ACP  (cytosol)
   Genes: Cecum_out_p_ctg_gfa_seq_fa_len_circular__476129_475365

38. 3-oxoacyl-[acyl-carrier-protein] synthase (n-C12:1), EC 2.3.1.179, 2.3.1.41
   H+ + Malonyl-acyl-carrierprotein- + cis-dec-3-enoyl-[acyl-carrier protein] -> CO2 + ACP + 3-oxo-cis-dodec-5-enoyl-[acyl-carrier protein]  (cytosol)
   Genes: Cecum_out_p_ctg_gfa_seq_fa_len_circular__481304_480081

39. b-ketoacyl synthetase (Iso-C14:0), EC 2.3.1.179, 2.3.1.41
   12 H+ + 8 NADPH + 4 Malonyl-acyl-carrierprotein- + Iso-C6:0 ACP -> 4 H2O + 8 NADP + 4 CO2 + 4 ACP + Iso-C14:0 ACP  (cytosol)
   Genes: Cecum_out_p_ctg_gfa_seq_fa_len_circular__481304_480081

40. b-ketoacyl synthetase (Iso-C15:0), EC 2.3.1.179, 2.3.1.41
   12 H+ + 8 NADPH + 4 Malonyl-acyl-carrierprotein- + Iso-C7:0 ACP -> 4 H2O + 8 NADP + 4 CO2 + 4 ACP + iso-C15:0 ACP  (cytosol)
   Genes: Cecum_out_p_ctg_gfa_seq_fa_len_circular__481304_480081

41. b-ketoacyl synthetase (C15:0), EC 2.3.1.179, 2.3.1.41
   15 H+ + 10 NADPH + 5 Malonyl-acyl-carrierprotein- + Fatty Acid (n-C5:0 ACP) -> 5 H2O + 10 NADP + 5 CO2 + 5 ACP + pentadecanoyl-ACP (n-C15:0ACP)  (cytosol)
   Genes: Cecum_out_p_ctg_gfa_seq_fa_len_circular__481304_480081

42. b-ketoacyl synthetase (Iso-C16:0), EC 2.3.1.179, 2.3.1.41
   15 H+ + 10 NADPH + 5 Malonyl-acyl-carrierprotein- + Iso-C6:0 ACP -> 5 H2O + 10 NADP + 5 CO2 + 5 ACP + Iso-C16:0 ACP  (cytosol)
   Genes: Cecum_out_p_ctg_gfa_seq_fa_len_circular__481304_480081

43. b-ketoacyl synthetase (C17:0), EC 2.3.1.179, 2.3.1.41
   18 H+ + 12 NADPH + 6 Malonyl-acyl-carrierprotein- + Fatty Acid (n-C5:0 ACP) -> 6 H2O + 12 NADP + 6 CO2 + 6 ACP + heptadecanoyl-ACP (n-C17:0ACP)  (cytosol)
   Genes: Cecum_out_p_ctg_gfa_seq_fa_len_circular__481304_480081

44. MALONYL-ACPDECARBOX-RXN, EC 2.3.1.179, 2.3.1.41
   H+ + Malonyl-acyl-carrierprotein- -> CO2 + Acetyl-ACP  (cytosol)
   Genes: Cecum_out_p_ctg_gfa_seq_fa_len_circular__481304_480081

45. Acyl-[acyl-carrier-protein]:malonyl-[acyl-carrier-protein] C-acyltransferase (decarboxylating), EC 2.3.1.179, 2.3.1.41
   H+ + Malonyl-acyl-carrierprotein- + Acetyl-ACP -> CO2 + Acetoacetyl-ACP + ACP  (cytosol)
   Genes: Cecum_out_p_ctg_gfa_seq_fa_len_circular__1006791_1005307 or Cecum_out_p_ctg_gfa_seq_fa_len_circular__481304_480081 or Cecum_out_p_ctg_gfa_seq_fa_len_circular__481996_481331

Genes: Cecum_out_p_ctg_gfa_seq_fa_len_circular__1006791_1005307, Cecum_out_p_ctg_gfa_seq_fa_len_circular__476129_475365, Cecum_out_p_ctg_gfa_seq_fa_len_circular__481996_481331, Cecum_out_p_ctg_gfa_seq_fa_len_circular__481304_480081

Subsystem: 8-amino-7-oxononanoate biosynthesis I